One subsystem of AGORA2 Bacteroides finegoldii DSM 17565, a genome-scale metabolic model of Bacteroides finegoldii DSM 17565, version 2.01: 18 reactions and 4 genes.

- L-alanyl-L-aspartate + H2O <=> L-alanine + L-aspartate in the cytosol. Hydrolysis of L-alanyl-L-aspartate (EC 3.4.11.23), encoded by 483215.6.peg.1365 or 483215.6.peg.1825 or 483215.6.peg.191 or 483215.6.peg.3064.
- L-alanyl-L-glutamine + H2O <=> L-alanine + L-glutamine in the cytosol. Hydrolysis of L-alanyl-L-glutamine (EC 3.4.11.23), encoded by 483215.6.peg.1365 or 483215.6.peg.1825 or 483215.6.peg.191 or 483215.6.peg.3064.
- L-alanyl-L-glutamate + H2O <=> L-alanine + L-glutamate in the cytosol. Hydrolysis of L-alanyl-L-glutamate (EC 3.4.11.23), encoded by 483215.6.peg.1365 or 483215.6.peg.1825 or 483215.6.peg.191 or 483215.6.peg.3064.
- L-alanylglycine + H2O <=> L-alanine + Glycine in the cytosol. Hydrolysis of L-alanylglycine (EC 3.4.11.23), encoded by 483215.6.peg.1365 or 483215.6.peg.1825 or 483215.6.peg.191 or 483215.6.peg.3064.
- L-alanyl-L-histidine + H2O <=> L-alanine + L-histidine in the cytosol. Hydrolysis of L-alanyl-L-histidine (EC 3.4.11.23), encoded by 483215.6.peg.1365 or 483215.6.peg.1825 or 483215.6.peg.191 or 483215.6.peg.3064.
- L-alanyl-L-leucine + H2O <=> L-alanine + L-leucine in the cytosol. Hydrolysis of L-alanyl-L-leucine (EC 3.4.11.23), encoded by 483215.6.peg.1365 or 483215.6.peg.1825 or 483215.6.peg.191 or 483215.6.peg.3064.
- L-alanyl-L-threonine + H2O <=> L-alanine + L-threonine in the cytosol. Hydrolysis of L-alanyl-L-threonine (EC 3.4.11.23), encoded by 483215.6.peg.1365 or 483215.6.peg.1825 or 483215.6.peg.191 or 483215.6.peg.3064.
- H2O + L-methionyl-L-alanine <=> L-alanine + L-methionine in the cytosol. Hydrolysis of L-methionyl-L-alanine (EC 3.4.11.23), encoded by 483215.6.peg.1365 or 483215.6.peg.1825 or 483215.6.peg.191 or 483215.6.peg.3064.
- Glycyl-L-methionine + H2O <=> Glycine + L-methionine in the cytosol. Hydrolysis of Glycyl-L-methionine (EC 3.4.11.23), encoded by 483215.6.peg.1365 or 483215.6.peg.1825 or 483215.6.peg.191 or 483215.6.peg.3064.
- Glycyl-L-asparagine + H2O <=> L-asparagine + Glycine in the cytosol. Hydrolysis of Glycyl-L-asparagine (EC 3.4.11.23), encoded by 483215.6.peg.1365 or 483215.6.peg.1825 or 483215.6.peg.191 or 483215.6.peg.3064.
- Glycyl-L-aspartate + H2O <=> L-aspartate + Glycine in the cytosol. Hydrolysis of Glycyl-L-aspartate (EC 3.4.11.23), encoded by 483215.6.peg.1365 or 483215.6.peg.1825 or 483215.6.peg.191 or 483215.6.peg.3064.
- Glycyl-L-glutamine + H2O <=> L-glutamine + Glycine in the cytosol. Hydrolysis of Glycyl-L-glutamine (EC 3.4.11.23), encoded by 483215.6.peg.1365 or 483215.6.peg.1825 or 483215.6.peg.191 or 483215.6.peg.3064.
- Glycyl-L-glutamate + H2O <=> L-glutamate + Glycine in the cytosol. Hydrolysis of Glycyl-L-glutamate (EC 3.4.11.23), encoded by 483215.6.peg.1365 or 483215.6.peg.1825 or 483215.6.peg.191 or 483215.6.peg.3064.
- Glycylleucine + H2O <=> Glycine + L-leucine in the cytosol. Hydrolysis of Glycylleucine (EC 3.4.11.2), encoded by 483215.6.peg.1365 or 483215.6.peg.1825 or 483215.6.peg.191 or 483215.6.peg.3064.
- Glycylphenylalanine + H2O <=> Glycine + L-phenylalanine in the cytosol. Hydrolysis of Glycylphenylalanine (EC 3.4.11.2), encoded by 483215.6.peg.1365 or 483215.6.peg.1825 or 483215.6.peg.191 or 483215.6.peg.3064.
- Glycylproline + H2O <=> Glycine + L-proline in the cytosol. Hydrolysis of Prolylglycine (EC 3.4.13.18), encoded by 483215.6.peg.1365 or 483215.6.peg.1825 or 483215.6.peg.191 or 483215.6.peg.3064.
- Glycyl-L-tyrosine + H2O <=> Glycine + L-tyrosine in the cytosol. Hydrolysis of Glycyl-L-tyrosine (EC 3.4.11.23), encoded by 483215.6.peg.1365 or 483215.6.peg.1825 or 483215.6.peg.191 or 483215.6.peg.3064.
- Gly-Cys + H2O => L-cysteine + Glycine in the cytosol. Gly-Cys aminopeptidase, encoded by 483215.6.peg.1365 or 483215.6.peg.1825 or 483215.6.peg.191 or 483215.6.peg.3064.

Genes: 483215.6.peg.1365, 483215.6.peg.1825, 483215.6.peg.191, 483215.6.peg.3064

Subsystem: Peptide metabolism